Lysine biosynthesis - Helicobacter pylori SJM180
KEGG pathway hpm00300
Organism: Helicobacter pylori SJM180 (Prokaryotes > Bacteria > Campylobacterota > Helicobacter)
Derived from the reference map by orthology, which does not show that the pathway is active here.
Class: Metabolism > Amino acid metabolism

Lysine biosynthesis, succinyl-DAP pathway, aspartate => lysine (module M00016, partly present)
1) L-Aspartate => 4-Phospho-L-aspartate. ATP + L-Aspartate <=> ADP + 4-Phospho-L-aspartate (R00480, EC 2.7.2.4). Catalysed by aspartate kinase: HPSJM_06135.
2) 4-Phospho-L-aspartate => L-Aspartate 4-semialdehyde. L-Aspartate 4-semialdehyde + Orthophosphate + NADP+ <=> 4-Phospho-L-aspartate + NADPH + H+ (R02291, EC 1.2.1.11). Catalysed by aspartate-semialdehyde dehydrogenase: HPSJM_05945.
3) L-Aspartate 4-semialdehyde => (2S,4S)-4-Hydroxy-2,3,4,5-tetrahydrodipicolinate. L-Aspartate 4-semialdehyde + Pyruvate <=> (2S,4S)-4-Hydroxy-2,3,4,5-tetrahydrodipicolinate + H2O (R10147, EC 4.3.3.7). Catalysed by 4-hydroxy-tetrahydrodipicolinate synthase: HPSJM_02285.
4) (2S,4S)-4-Hydroxy-2,3,4,5-tetrahydrodipicolinate => 2,3,4,5-Tetrahydrodipicolinate. 2,3,4,5-Tetrahydrodipicolinate + NAD+ + H2O <=> (2S,4S)-4-Hydroxy-2,3,4,5-tetrahydrodipicolinate + NADH + H+ (R04198, EC 1.17.1.8). Catalysed by 4-hydroxy-tetrahydrodipicolinate reductase: HPSJM_02545. Alternatively: 2,3,4,5-Tetrahydrodipicolinate + NADP+ + H2O <=> (2S,4S)-4-Hydroxy-2,3,4,5-tetrahydrodipicolinate + NADPH + H+ (R04199, EC 1.17.1.8). Catalysed by 4-hydroxy-tetrahydrodipicolinate reductase: HPSJM_02545.
5) 2,3,4,5-Tetrahydrodipicolinate => N-Succinyl-2-L-amino-6-oxoheptanedioate. Succinyl-CoA + 2,3,4,5-Tetrahydrodipicolinate + H2O <=> CoA + N-Succinyl-2-L-amino-6-oxoheptanedioate (R04365, EC 2.3.1.117). Catalysed by 2,3,4,5-tetrahydropyridine-2,6-dicarboxylate N-succinyltransferase: HPSJM_03180.
6) N-Succinyl-2-L-amino-6-oxoheptanedioate <=> N-Succinyl-LL-2,6-diaminoheptanedioate. Reaction R04475. No gene is listed for this step.
7) N-Succinyl-LL-2,6-diaminoheptanedioate => LL-2,6-Diaminoheptanedioate. N-Succinyl-LL-2,6-diaminoheptanedioate + H2O <=> Succinate + LL-2,6-Diaminoheptanedioate (R02734, EC 3.5.1.18). Catalysed by succinyl-diaminopimelate desuccinylase: HPSJM_01165.
8) LL-2,6-Diaminoheptanedioate <=> meso-2,6-Diaminoheptanedioate (R02735, EC 5.1.1.7). Catalysed by diaminopimelate epimerase: dapF (HPSJM_02865).
9) meso-2,6-Diaminoheptanedioate => L-Lysine. meso-2,6-Diaminoheptanedioate <=> L-Lysine + CO2 (R00451, EC 4.1.1.20). Catalysed by diaminopimelate decarboxylase: HPSJM_01565.

Further reactions
- meso-2,6-Diaminoheptanedioate => UDP-N-acetylmuramoyl-L-alanyl-gamma-D-glutamyl-meso-2,6-diaminopimelate. ATP + UDP-N-acetylmuramoyl-L-alanyl-D-glutamate + meso-2,6-Diaminoheptanedioate <=> ADP + Orthophosphate + UDP-N-acetylmuramoyl-L-alanyl-gamma-D-glutamyl-meso-2,6-diaminopimelate (R02788, EC 6.3.2.13). Catalysed by UDP-N-acetylmuramoyl-L-alanyl-D-glutamate--2,6-diaminopimelate ligase: murE (HPSJM_07620).
- UDP-N-acetylmuramoyl-L-alanyl-gamma-D-glutamyl-meso-2,6-diaminopimelate => UDP-N-acetylmuramoyl-L-alanyl-D-glutamyl-6-carboxy-L-lysyl-D-alanyl-D-alanine. ATP + UDP-N-acetylmuramoyl-L-alanyl-gamma-D-glutamyl-meso-2,6-diaminopimelate + D-Alanyl-D-alanine <=> ADP + Orthophosphate + UDP-N-acetylmuramoyl-L-alanyl-D-glutamyl-6-carboxy-L-lysyl-D-alanyl-D-alanine (R04617, EC 6.3.2.10). Catalysed by UDP-N-acetylmuramoyl-tripeptide--D-alanyl-D-alanine ligase: HPSJM_03750.
- L-Homoserine <=> L-Aspartate 4-semialdehyde. L-Homoserine + NAD+ <=> L-Aspartate 4-semialdehyde + NADH + H+ (R01773, EC 1.1.1.3). Catalysed by homoserine dehydrogenase: HPSJM_04165.
- L-Homoserine <=> L-Aspartate 4-semialdehyde. L-Homoserine + NADP+ <=> L-Aspartate 4-semialdehyde + NADPH + H+ (R01775, EC 1.1.1.3). Catalysed by homoserine dehydrogenase: HPSJM_04165.

Compounds on the reference map, across all species
Acetyl-CoA; 2-Oxoglutarate; L-Lysine; L-Aspartate; L-Homoserine; 2-Oxoadipate; L-Aspartate 4-semialdehyde; N6-(L-1,3-Dicarboxypropyl)-L-lysine; LL-2,6-Diaminoheptanedioate; meso-2,6-Diaminoheptanedioate; L-2-Aminoadipate; (R)-2-Hydroxybutane-1,2,4-tricarboxylate; 4-Phospho-L-aspartate; L-2-Amino-6-oxoheptanedioate; 2,3,4,5-Tetrahydrodipicolinate; (Z)-But-1-ene-1,2,4-tricarboxylate; L-2-Aminoadipate 6-semialdehyde; N6-Acetyl-LL-2,6-diaminoheptanedioate; N-Succinyl-LL-2,6-diaminoheptanedioate; N-Succinyl-2-L-amino-6-oxoheptanedioate; UDP-N-acetylmuramoyl-L-alanyl-gamma-D-glutamyl-meso-2,6-diaminopimelate; UDP-N-acetylmuramoyl-L-alanyl-D-glutamyl-6-carboxy-L-lysyl-D-alanyl-D-alanine; alpha-Aminoadipoyl-S-acyl enzyme; N-Acetyl-L-2-amino-6-oxopimelate; L-2-Aminoadipate adenylate; Homoisocitrate; L-Pyrrolysine; LysW-gamma-L-alpha-aminoadipate; LysW-gamma-L-alpha-aminoadipyl 6-phosphate; LysW-gamma-L-alpha-aminoadipate 6-semialdehyde; LysW-gamma-L-lysine; (2S,4S)-4-Hydroxy-2,3,4,5-tetrahydrodipicolinate; (2R,3R)-3-Methylornithine; (2R,3R)-3-Methylornithinyl-N6-lysine; (2R,3R)-3-Methylglutamyl-5-semialdehyde-N6-lysine

Related pathways
- Glycolysis / Gluconeogenesis; Citrate cycle (TCA cycle); Alanine, aspartate and glutamate metabolism; Glycine, serine and threonine metabolism; Peptidoglycan biosynthesis; Pyruvate metabolism
